Phenylalanine Biosynthesis (SMP0398082)

Organism: Escherichia coli O103:H2 str. 12009
Category: Metabolite Pathway / Metabolic
Propagated by homology from SMP0000827

Description:
The phenylalaline biosynthesis pathways is connected with the chorismate biosynthesis pathway. Chorismate biosynthesis produce the chorismate, which further be converted to prephenate by P-protein. Combined with cofactor, H+, prephenate has been further converted to phenylpyruvic acid by P-protein with generated water and carbon dioxide. Phenylalanine transaminase catalyzes phenylpyruvic acid to phenylalaline, and also convert glutamic acid to oxoglutaric acid. Phenylalaline will be further used in phenylalaline metabolism.

References:
PMID 2254312, PMID 6396419, PMID 9205837, PMID 3897211, PMID 392469, PMID 3550695, PMID 3897210, PMID 3521591, PMID 6378205